agita_genomic (mishakula-group/Dechloromonas_agitata_GSM): L-rhamnose degradation II
Organism: an organism or community that the file does not name
4 reactions and 3 genes.

1. Pyruvaldehyde:NAD+ oxidoreductase (rxn00149_c0), EC 1.2.1.22
   H2O-c0 + NAD-c0 + 2-Oxopropanal-c0 → 2 H+-c0 + Pyruvate-c0 + NADH-c0  (cytosol)
   Genes: NZ_KI912532_1_1338042_1336603 or NZ_KI912532_1_1972421_1970919
   KEGG R00203; MetaNetX MNXR106430

2. L-Rhamnofuranose:NAD+ 1-oxidoreductase (rxn02770_c0), EC 1.1.1.173
   NAD-c0 + L-Rhamnofuranose ⇌ H+-c0 + NADH-c0 + L-Rhamno-1,4-lactone  (cytosol)
   Genes: NZ_KI912532_1_225736_224972
   KEGG R03942; MetaNetX MNXR108543

3. L-fucose:NAD+ 1-oxidoreductase (rxn14044_c0), EC 1.1.1.173
   NAD-c0 + L-Fucose ⇌ H+-c0 + NADH-c0 + L-Fucono-1,5-lactone  (cytosol)
   Genes: NZ_KI912532_1_225736_224972
   KEGG R08926; MetaNetX MNXR112417

4. (S)-lactaldehyde:NAD+ oxidoreductase (LCADi), EC 1.2.1.21
   H2O-c0 + NAD-c0 + L-Lactaldehyde-c0 → 2 H+-c0 + NADH-c0 + L-Lactate-c0  (cytosol)
   Genes: NZ_KI912532_1_1338042_1336603 or NZ_KI912532_1_1972421_1970919
   KEGG R01446; MetaNetX MNXR101018

Genes: NZ_KI912532_1_1338042_1336603, NZ_KI912532_1_1972421_1970919, NZ_KI912532_1_225736_224972